Prokaryote_Universal (emmamglass/reconstructor): glucosinolate biosynthesis from trihomomethionine
Organism: an organism or community that the file does not name
14 reactions.
The model file names no subsystems; reactions are grouped by the subsystem or pathway that their identifiers have in BiGG, VMH, KEGG or MetaCyc, so a group may be only a fragment of its pathway.

- 2 O2 + Trihomomethionine + 2 Red-NADPH-Hemoprotein-Reductases ⇌ 3 H2O + CO2 + 2 H+ + 2 Flavin + 6-Methylthiohexanaldoxime in the cytosol. rxn43769_c, no gene assigned.
- O2 + 6-Methylthiohexanaldoxime + Red-NADPH-Hemoprotein-Reductases ⇌ H2O + 2 H+ + Flavin + 1-(methylsulfanyl)-6-aci-nitrohexane in the cytosol. rxn43369_c, no gene assigned.
- H2O + NADP + 6-Methylthiohexanaldoxime ⇌ NADPH + 2 H+ + 1-(methylsulfanyl)-6-aci-nitrohexane in the cytosol. RXN-11416, no gene assigned.
- H2O + NADP + 6-Methylthiohexanaldoxime ⇌ NADPH + 2 H+ + 1-(methylsulfanyl)-6-aci-nitrohexane in the cytosol. RXN-11416, no gene assigned.
- GSH + H+ + 1-(methylsulfanyl)-6-aci-nitrohexane ⇌ H2O + (E)-1-(glutathion-S-yl)-N-hydroxy-omega-(methylsulfanyl)hexan-1-imine in the cytosol. RXN-11424, no gene assigned.
- H2O + (E)-1-(glutathion-S-yl)-N-hydroxy-omega-(methylsulfanyl)hexan-1-imine ⇌ L-Glutamate + (E)-1-(L-cysteinylglycin-S-yl)-N-hydroxy-omega-(methylsulfanyl)hexan-1-imine in the cytosol. RXN-11432, no gene assigned.
- H2O + (E)-1-(L-cysteinylglycin-S-yl)-N-hydroxy-omega-(methylsulfanyl)hexan-1-imine ⇌ H+ + L-Serylglycine + (Z)-N-hydroxy-6-(methylsulfanyl)heximidothioate in the cytosol. RXN-11440, no gene assigned.
- H+ + (Z)-N-hydroxy-6-(methylsulfanyl)heximidothioate + UDP-GLUCOSE ⇌ UDP + 5-(methylsulfanyl)pentyl-desulfoglucosinolate in the cytosol. Rxnqt-4325.C (EC 2.4.1.195), no gene assigned.
- 3-phosphoadenylylsulfate + 5-(methylsulfanyl)pentyl-desulfoglucosinolate → Adenosine 3-5-bisphosphate + H+ + Glucoberteroin in the cytosol. Rxnqt-4330.C (EC 2.8.2.-), no gene assigned.
- NADPH + O2 + H+ + Glucoberteroin ⇌ H2O + NADP + Glucoalyssin in the cytosol. rxn46901_c, no gene assigned.
- O2 + Glucoalyssin ⇌ H+ + Glucobrassicanapin + methanesulfonate in the cytosol. rxn42263_c, no gene assigned.
- UDP-glucose + H+ + (Z)-N-hydroxy-6-(methylsulfanyl)heximidothioate ⇌ UDP + 5-(methylsulfanyl)pentyl-desulfoglucosinolate in the cytosol. Rxnqt-4325.C.Metaexp.Cpd-12575 (EC 2.4.1.195), no gene assigned.
- H2O + (E)-1-(L-cysteinylglycin-S-yl)-N-hydroxy-omega-(methylsulfanyl)hexan-1-imine ⇌ Glycine + (E)-1-(L-cystein-S-yl)-N-hydroxy-omega-(methylsulfanyl)hexan-1-imine in the cytosol. rxn46896_c, no gene assigned.
- H2O + (E)-1-(L-cystein-S-yl)-N-hydroxy-omega-(methylsulfanyl)hexan-1-imine → NH3 + Pyruvate + H+ + (Z)-N-hydroxy-6-(methylsulfanyl)heximidothioate in the cytosol. Rxnqt-4320.C (EC 4.4.1.-), no gene assigned.